Cardiolipin Biosynthesis CL(13:0/14:0/16:0/i-20:0) (SMP0666250)

Organism: Rattus norvegicus
Category: Metabolite Pathway / Metabolic
Propagated by homology from SMP0225561

Summary
Cardiolipin (CL) is an important component of the inner mitochondrial membrane where it constitutes about 20% of the total lipid composition. It is essential for the optimal function of numerous enzymes that are involved in mitochondrial energy metabolism (Wikipedia). Cardiolipin biosynthesis occurs mainly in the mitochondria, but there also exists an alternative synthesis route for CDP-diacylglycerol that takes place in the endoplasmic reticulum. This second route may supplement this pathway. All membrane-localized enzymes are coloured dark green in the image. First, dihydroxyacetone phosphate (or glycerone phosphate) from glycolysis is used by the cytosolic enzyme glycerol-3-phosphate dehydrogenase [NAD(+)] to synthesize sn-glycerol 3-phosphate. Second, the mitochondrial outer membrane enzyme glycerol-3-phosphate acyltransferase esterifies an acyl-group to the sn-1 position of sn-glycerol 3-phosphate to form 1-acyl-sn-glycerol 3-phosphate (lysophosphatidic acid or LPA). Third, the enzyme 1-acyl-sn-glycerol-3-phosphate acyltransferase converts LPA into phosphatidic acid (PA or 1,2-diacyl-sn-glycerol 3-phosphate) by esterifying an acyl-group to the sn-2 position of the glycerol backbone. PA is then transferred to the inner mitochondrial membrane to continue cardiolipin synthesis. Fourth, magnesium-dependent phosphatidate cytidylyltransferase catalyzes the conversion of PA into CDP-diacylglycerol. Fifth, CDP-diacylglycerol--glycerol-3-phosphate 3-phosphatidyltransferase synthesizes phosphatidylglycerophosphate (PGP). Sixth, phosphatidylglycerophosphatase and protein-tyrosine phosphatase dephosphorylates PGP to form phosphatidylglycerol (PG). Last, cardiolipin synthase catalyzes the synthesis of cardiolipin by transferring a phosphatidyl group from a second CDP-diacylglycerol to PG. It requires a divalent metal cation cofactor.

References
PMID 15057822, PMID 22673903, PMID 15489334, PMID 15632090